AGORA2 Salmonella enterica subsp enterica serovar Enteritidis str P125109: Sulfur metabolism
Organism: Salmonella enterica subsp enterica serovar Enteritidis str P125109
6 reactions and 8 genes.

1. Adenosine phosphosulfate reductase (Menaquinol), EC 1.8.4.8
   Menaquinol 8 + Phosphoadenosine phosphosulfate -> 2 proton + Menaquinone 8 + adenosine 3,5-bismonophosphate(4-) + Sulfite  (cytosol)
   Genes: 550537.3.2963_12.peg

2. sulfite reductase (NADPH2), EC 1.8.1.2
   5 proton + 3 Nicotinamide adenine dinucleotide phosphate - reduced + Sulfite -> 3 Water + Hydrogen sulfide + 3 Nicotinamide adenine dinucleotide phosphate  (cytosol)
   Genes: 550537.3.2964_14.peg or 550537.3.2965_15.peg

3. Thiosulfate Sulfurtransferase, EC 2.8.1.1
   hydrogen cyanide + thiosulfate(2-) <-> proton + Sulfite + thiocyanate  (cytosol)
   Genes: SEN_RS17425

4. Sulfate adenyltransferase, EC 2.7.7.4
   ATP + GTP + Water + sulfate -> 5-adenylyl sulfate(2-) + GDP + hydrogenphosphate + Diphosphate  (cytosol)
   Genes: SEN_RS14440 and SEN_RS14445

5. AMP,sulfite:thioredoxin-disulfide oxidoreductase(adenosine-5-phosphosulfate-forming), EC 1.8.4.10
   Water + Phosphoadenosine phosphosulfate + Reduced thioredoxin -> AMP + 2 proton + hydrogenphosphate + Sulfite + Oxidized thioredoxin  (cytosol)
   Genes: SEN_RS14500 and unknown gene

6. Thioredoxin reductase (EC 1.8.1.9)
   proton + Nicotinamide adenine dinucleotide phosphate - reduced + Oxidized thioredoxin <-> Nicotinamide adenine dinucleotide phosphate + Reduced thioredoxin  (cytosol)
   Genes: SEN_RS04470

Genes: 550537.3.2963_12.peg, SEN_RS14500, SEN_RS14440, SEN_RS14445, 550537.3.2964_14.peg, 550537.3.2965_15.peg, SEN_RS17425, SEN_RS04470